# Biosynthesis of secondary metabolites - Sphingorhabdus sp. M41 (part 3 of 3)
KEGG pathway sphg01110
Organism: Sphingorhabdus sp. M41 (Prokaryotes > Bacteria > Alphaproteobacteria > Sphingorhabdus)
Derived from the reference map by orthology, which does not show that the pathway is active here.

[Further reactions]
Phosphatidylethanolamine <=> Phosphatidyl-N-methylethanolamine. S-Adenosyl-L-methionine + Phosphatidylethanolamine <=> S-Adenosyl-L-homocysteine + Phosphatidyl-N-methylethanolamine (R02056, EC 2.1.1.17). Catalysed by phosphatidylethanolamine/phosphatidyl-N-methylethanolamine N-methyltransferase: AZE99_11635.
Phosphatidyl-N-methylethanolamine <=> Phosphatidyl-N-dimethylethanolamine. S-Adenosyl-L-methionine + Phosphatidyl-N-methylethanolamine <=> S-Adenosyl-L-homocysteine + Phosphatidyl-N-dimethylethanolamine (R03424, EC 2.1.1.71). Catalysed by phosphatidylethanolamine/phosphatidyl-N-methylethanolamine N-methyltransferase: AZE99_11635.
Phosphatidyl-N-dimethylethanolamine <=> Phosphatidylcholine. S-Adenosyl-L-methionine + Phosphatidyl-N-dimethylethanolamine <=> S-Adenosyl-L-homocysteine + Phosphatidylcholine (R01320, EC 2.1.1.71). Catalysed by phosphatidylethanolamine/phosphatidyl-N-methylethanolamine N-methyltransferase: AZE99_11635.
ADP <=> ATP. ATP + NDP <=> ADP + Nucleoside triphosphate (R00331, EC 2.7.4.6). Catalysed by nucleoside-diphosphate kinase: ndk (AZE99_05020).
L-Glutamate 5-semialdehyde <=> L-Glutamyl 5-phosphate. L-Glutamate 5-semialdehyde + Orthophosphate + NADP+ <=> L-Glutamyl 5-phosphate + NADPH + H+ (R03313, EC 1.2.1.41). Catalysed by glutamate-5-semialdehyde dehydrogenase: proA (AZE99_14985).
N-Acetyl-L-glutamate 5-semialdehyde <=> N-Acetyl-L-glutamate 5-phosphate. N-Acetyl-L-glutamate 5-semialdehyde + Orthophosphate + NADP+ <=> N-Acetyl-L-glutamate 5-phosphate + NADPH + H+ (R03443, EC 1.2.1.38). Catalysed by N-acetyl-gamma-glutamyl-phosphate reductase: AZE99_13245.
L-Ornithine <=> Putrescine. L-Ornithine <=> Putrescine + CO2 (R00670, EC 4.1.1.17). Catalysed by ornithine decarboxylase: AZE99_07615.
sn-Glycerol 3-phosphate <=> Glycerone phosphate. sn-Glycerol 3-phosphate + NAD+ <=> Glycerone phosphate + NADH + H+ (R00842, EC 1.1.1.94). Catalysed by glycerol-3-phosphate dehydrogenase (NAD(P)+): AZE99_03010, AZE99_05955.
sn-Glycerol 3-phosphate <=> Glycerone phosphate. sn-Glycerol 3-phosphate + NADP+ <=> Glycerone phosphate + NADPH + H+ (R00844, EC 1.1.1.94). Catalysed by glycerol-3-phosphate dehydrogenase (NAD(P)+): AZE99_03010, AZE99_05955.
sn-Glycerol 3-phosphate <=> Glycerone phosphate. sn-Glycerol 3-phosphate + FAD <=> Glycerone phosphate + FADH2 (R00848, EC 1.1.5.3). Catalysed by glycerol-3-phosphate dehydrogenase: AZE99_08220.
sn-Glycerol 3-phosphate <=> 1-Acyl-sn-glycerol 3-phosphate. sn-Glycerol 3-phosphate + Acyl-CoA <=> 1-Acyl-sn-glycerol 3-phosphate + CoA (R00851, EC 2.3.1.15). Catalysed by glycerol-3-phosphate O-acyltransferase: AZE99_05930.
sn-Glycerol 3-phosphate <=> 1-Acyl-sn-glycerol 3-phosphate. Acyl phosphate + sn-Glycerol 3-phosphate <=> 1-Acyl-sn-glycerol 3-phosphate + Orthophosphate (R12241, EC 2.3.1.275). Catalysed by acyl phosphate:glycerol-3-phosphate acyltransferase: AZE99_07650.
D-Ribulose 5-phosphate <=> D-Xylulose 5-phosphate (R01529, EC 5.1.3.1). Catalysed by ribulose-phosphate 3-epimerase: AZE99_03610.
3-Methoxy-4-hydroxy-5-polyprenylbenzoate <=> 2-Polyprenyl-6-methoxyphenol. 3-Methoxy-4-hydroxy-5-polyprenylbenzoate <=> 2-Polyprenyl-6-methoxyphenol + CO2 (R08772, EC 4.1.1.130). Catalysed by 4-hydroxy-3-methoxy-5-polyprenylbenzoate decarboxylase: AZE99_02390, AZE99_10595.
2-Polyprenyl-6-methoxyphenol <=> 2-Polyprenyl-6-methoxy-1,4-benzoquinone. 2-Polyprenyl-6-methoxyphenol + Oxygen <=> 2-Polyprenyl-6-methoxy-1,4-benzoquinone + H2O (R08773, EC 1.14.13.-). Catalysed by 2-octaprenyl-6-methoxyphenol hydroxylase: AZE99_11385.
2-Polyprenyl-6-methoxy-1,4-benzoquinone <=> 2-Polyprenyl-3-methyl-6-methoxy-1,4-benzoquinone. 2-Polyprenyl-6-methoxy-1,4-benzoquinone + S-Adenosyl-L-methionine <=> 2-Polyprenyl-3-methyl-6-methoxy-1,4-benzoquinone + S-Adenosyl-L-homocysteine (R08774). Catalysed by demethylmenaquinone methyltransferase / 2-methoxy-6-polyprenyl-1,4-benzoquinol methylase: ubiE.
2-Polyprenyl-3-methyl-6-methoxy-1,4-benzoquinone <=> 2-Polyprenyl-3-methyl-5-hydroxy-6-methoxy-1,4-benzoquinone. 2-Polyprenyl-3-methyl-6-methoxy-1,4-benzoquinone + Reduced acceptor + Oxygen <=> 2-Polyprenyl-3-methyl-5-hydroxy-6-methoxy-1,4-benzoquinone + Acceptor + H2O (R08775, EC 1.14.13.-). Catalysed by 3-demethoxyubiquinol 3-hydroxylase: AZE99_14950.
D-Fructose 6-phosphate <=> D-Fructose 1,6-bisphosphate. ATP + D-Fructose 6-phosphate <=> ADP + D-Fructose 1,6-bisphosphate (R00756, EC 2.7.1.11). Catalysed by ATP-dependent phosphofructokinase / diphosphate-dependent phosphofructokinase: AZE99_05755.
D-Fructose 1,6-bisphosphate <=> Glycerone phosphate + D-Glyceraldehyde 3-phosphate (R01068, EC 4.1.2.13). Catalysed by fructose-bisphosphate aldolase, class I: AZE99_06070.
D-Glyceraldehyde 3-phosphate <=> Glycerone phosphate (R01015, EC 5.3.1.1). Catalysed by triosephosphate isomerase (TIM): AZE99_06290.
D-Glyceraldehyde 3-phosphate <=> 3-Phospho-D-glyceroyl phosphate. D-Glyceraldehyde 3-phosphate + Orthophosphate + NAD+ <=> 3-Phospho-D-glyceroyl phosphate + NADH + H+ (R01061, EC 1.2.1.12). Catalysed by glyceraldehyde 3-phosphate dehydrogenase (phosphorylating): gapA (AZE99_06060).
D-Glyceraldehyde 3-phosphate + D-Fructose 6-phosphate <=> D-Erythrose 4-phosphate + D-Xylulose 5-phosphate. D-Fructose 6-phosphate + D-Glyceraldehyde 3-phosphate <=> D-Erythrose 4-phosphate + D-Xylulose 5-phosphate (R01067, EC 2.2.1.1). Catalysed by transketolase: AZE99_06055.
D-Glyceraldehyde 3-phosphate + Sedoheptulose 7-phosphate <=> D-Xylulose 5-phosphate + D-Ribose 5-phosphate. Sedoheptulose 7-phosphate + D-Glyceraldehyde 3-phosphate <=> D-Ribose 5-phosphate + D-Xylulose 5-phosphate (R01641, EC 2.2.1.1). Catalysed by transketolase: AZE99_06055.
D-Ribose 5-phosphate <=> 5-Phospho-alpha-D-ribose 1-diphosphate. ATP + D-Ribose 5-phosphate <=> AMP + 5-Phospho-alpha-D-ribose 1-diphosphate (R01049, EC 2.7.6.1). Catalysed by ribose-phosphate pyrophosphokinase: AZE99_15395.
D-Ribose 5-phosphate <=> D-Ribulose 5-phosphate (R01056, EC 5.3.1.6). Catalysed by ribose 5-phosphate isomerase B: AZE99_05430.
D-Glyceraldehyde 3-phosphate + Sedoheptulose 7-phosphate <=> D-Erythrose 4-phosphate + D-Fructose 6-phosphate. Sedoheptulose 7-phosphate + D-Glyceraldehyde 3-phosphate <=> D-Erythrose 4-phosphate + D-Fructose 6-phosphate (R08575, EC 2.2.1.2). Catalysed by transaldolase: AZE99_10425.
D-Fructose 6-phosphate <=> D-Fructose 1,6-bisphosphate. D-Fructose 1,6-bisphosphate + H2O <=> D-Fructose 6-phosphate + Orthophosphate (R00762, EC 3.1.3.11). Catalysed by fructose-1,6-bisphosphatase II / sedoheptulose-1,7-bisphosphatase: glpX (AZE99_13510).
D-Fructose 6-phosphate <=> D-Fructose 1,6-bisphosphate. Diphosphate + D-Fructose 6-phosphate <=> Orthophosphate + D-Fructose 1,6-bisphosphate (R00764, EC 2.7.1.90). Catalysed by ATP-dependent phosphofructokinase / diphosphate-dependent phosphofructokinase: AZE99_05755.
2-Oxoadipate <=> Glutaryl-CoA. 2-Oxoadipate + CoA + NAD+ <=> Glutaryl-CoA + CO2 + NADH + H+ (R01933, EC 1.2.1.-). Catalysed by dihydrolipoyl dehydrogenase: AZE99_01220, AZE99_07015, AZE99_07795; 2-oxoglutarate dehydrogenase E2 component (dihydrolipoamide succinyltransferase): AZE99_01215.
Indole <=> L-Tryptophan. L-Serine + Indole <=> L-Tryptophan + H2O (R00674, EC 4.2.1.20). Catalysed by tryptophan synthase alpha chain: trpA; tryptophan synthase beta chain: AZE99_05725.
Urea <=> Urea-1-carboxylate. ATP + Urea + HCO3- <=> ADP + Orthophosphate + Urea-1-carboxylate (R00774, EC 6.3.4.6). Catalysed by urea/guanidine carboxylase: AZE99_15540.
Urea-1-carboxylate <=> CO2. Urea-1-carboxylate + H2O <=> 2 CO2 + 2 Ammonia (R00005, EC 3.5.1.54). Catalysed by allophanate hydrolase: AZE99_15535.
Agmatine <=> N-Carbamoylputrescine. Agmatine + H2O <=> N-Carbamoylputrescine + Ammonia (R01416, EC 3.5.3.12). Catalysed by agmatine deiminase: AZE99_05470.
Agmatine <=> N1-[(S)-3-amino-3-carboxypropyl]agmatine. N1-[(S)-3-amino-3-carboxypropyl]agmatine + NADP+ + H2O <=> Agmatine + L-Aspartate 4-semialdehyde + NADPH + H+ (R13291, EC 1.5.1.55). Catalysed by carboxyaminopropylagmatine dehydrogenase: AZE99_07625.
Propanoyl-CoA <=> (S)-Methylmalonyl-CoA. ATP + Propanoyl-CoA + HCO3- <=> ADP + Orthophosphate + (S)-Methylmalonyl-CoA (R01859, EC 6.4.1.3). Catalysed by propionyl-CoA carboxylase alpha subunit: AZE99_07740; propionyl-CoA carboxylase beta subunit: AZE99_07700.
Prephenate <=> 3-(4-Hydroxyphenyl)pyruvate. Prephenate + NAD+ <=> 3-(4-Hydroxyphenyl)pyruvate + CO2 + NADH + H+ (R01728, EC 1.3.1.12). Catalysed by cyclohexadieny/prephenate dehydrogenase: AZE99_15465.
Isocitrate <=> Oxalosuccinate. Isocitrate + NADP+ <=> Oxalosuccinate + NADPH + H+ (R01899, EC 1.1.1.42). Catalysed by isocitrate dehydrogenase: AZE99_05245.
Oxalosuccinate <=> 2-Oxoglutarate. Oxalosuccinate <=> 2-Oxoglutarate + CO2 (R00268, EC 1.1.1.42). Catalysed by isocitrate dehydrogenase: AZE99_05245.
(S)-Malate <=> Fumarate. (S)-Malate <=> Fumarate + H2O (R01082, EC 4.2.1.2). Catalysed by fumarate hydratase, class I: AZE99_11145; fumarate hydratase, class II: AZE99_13010.
alpha-D-Glucose 6-phosphate <=> beta-D-Glucose 6-phosphate (R02739, EC 5.3.1.9). Catalysed by glucose-6-phosphate isomerase: AZE99_07690.
D-Glucono-1,5-lactone 6-phosphate <=> 6-Phospho-D-gluconate. D-Glucono-1,5-lactone 6-phosphate + H2O <=> 6-Phospho-D-gluconate (R02035, EC 3.1.1.31). Catalysed by 6-phosphogluconolactonase: AZE99_14570.
alpha-D-Glucose 6-phosphate <=> beta-D-Fructose 6-phosphate (R02740, EC 5.3.1.9). Catalysed by glucose-6-phosphate isomerase: AZE99_07690.
alpha-D-Glucose 6-phosphate <=> D-Fructose 6-phosphate (R13199, EC 5.3.1.9). Catalysed by glucose-6-phosphate isomerase: AZE99_07690.
D-Glucono-1,5-lactone <=> D-Gluconic acid. D-Glucono-1,5-lactone + H2O <=> D-Gluconic acid (R01519, EC 3.1.1.17). Catalysed by gluconolactonase: AZE99_13135.
D-Glucose <=> D-Glucono-1,5-lactone. D-Glucose + Ubiquinone <=> D-Glucono-1,5-lactone + Ubiquinol (R06620, EC 1.1.5.2). Catalysed by quinoprotein glucose dehydrogenase: AZE99_09465.
D-Glucose 6-phosphate <=> D-Fructose 6-phosphate (R00771, EC 5.3.1.9). Catalysed by glucose-6-phosphate isomerase: AZE99_07690.
1D-myo-Inositol 3-phosphate <=> myo-Inositol. 1D-myo-Inositol 3-phosphate + H2O <=> myo-Inositol + Orthophosphate (R01187, EC 3.1.3.25). Catalysed by myo-inositol-1(or 4)-monophosphatase: AZE99_06095, AZE99_09610.
L-Homoserine <=> O-Succinyl-L-homoserine. Succinyl-CoA + L-Homoserine <=> CoA + O-Succinyl-L-homoserine (R01777, EC 2.3.1.46). Catalysed by homoserine O-acetyltransferase/O-succinyltransferase: metX (AZE99_15455).
Succinate <=> Succinyl-CoA. ATP + Succinate + CoA <=> ADP + Orthophosphate + Succinyl-CoA (R00405, EC 6.2.1.5). Catalysed by succinyl-CoA synthetase alpha subunit: AZE99_01205; succinyl-CoA synthetase beta subunit: sucC (AZE99_15165).
Succinate <=> Fumarate. Quinone + Succinate <=> Hydroquinone + Fumarate (R02164, EC 1.3.5.1). Catalysed by succinate dehydrogenase flavoprotein subunit: AZE99_08915; succinate dehydrogenase iron-sulfur subunit: AZE99_01170; succinate dehydrogenase cytochrome b subunit: AZE99_08925; succinate dehydrogenase membrane anchor subunit: AZE99_08920.
L-Threonine <=> Glycine. L-Threonine <=> Glycine + Acetaldehyde (R00751, EC 4.1.2.48). Catalysed by threonine aldolase: AZE99_03290.
L-Threonine <=> 2-Oxobutanoate. L-Threonine <=> 2-Oxobutanoate + Ammonia (R00996, EC 4.3.1.19). Catalysed by threonine dehydratase: AZE99_07630, AZE99_08745.
Links Echinenone and 3'-Hydroxyechinenone. Echinenone + 2 Reduced ferredoxin + H+ + Oxygen <=> 3'-Hydroxyechinenone + 2 Oxidized ferredoxin + H2O (R07561, EC 1.14.15.24). Catalysed by beta-carotene 3-hydroxylase: AZE99_11975.
Links 3'-Hydroxyechinenone and Adonixanthin. 3'-Hydroxyechinenone + 2 Reduced ferredoxin + H+ + Oxygen <=> Adonixanthin + 2 Oxidized ferredoxin + H2O (R07569, EC 1.14.15.24). Catalysed by beta-carotene 3-hydroxylase: AZE99_11975.
Echinenone <=> 3-Hydroxyechinenone. Echinenone + 2 Reduced ferredoxin + H+ + Oxygen <=> 3-Hydroxyechinenone + 2 Oxidized ferredoxin + H2O (R07562, EC 1.14.15.24). Catalysed by beta-carotene 3-hydroxylase: AZE99_11975.
3-Hydroxyechinenone <=> Adonixanthin. 3-Hydroxyechinenone + 2 Reduced ferredoxin + H+ + Oxygen <=> Adonixanthin + 2 Oxidized ferredoxin + H2O (R07570, EC 1.14.15.24). Catalysed by beta-carotene 3-hydroxylase: AZE99_11975.
Penicillin <=> Penicilloic acid. Penicillin + H2O <=> Penicilloic acid (R06363, EC 3.5.2.6). Catalysed by beta-lactamase class A: AZE99_11505.
Fe-coproporphyrin III <=> Coproporphyrin III. Fe-coproporphyrin III + 2 H+ <=> Coproporphyrin III + Fe2+ (R11329, EC 4.99.1.9). Catalysed by protoporphyrin/coproporphyrin ferrochelatase: hemH.
Aminofructose 6-phosphate <=> Iminoerythrose 4-phosphate. Aminofructose 6-phosphate + D-Ribose 5-phosphate <=> Iminoerythrose 4-phosphate + Sedoheptulose 7-phosphate (R06590, EC 2.2.1.1). Catalysed by transketolase: AZE99_06055.
AMP <=> ADP. ATP + AMP <=> 2 ADP (R00127, EC 2.7.4.3). Catalysed by adenylate kinase: AZE99_04310.
IMP <=> 1-(5'-Phosphoribosyl)-5-formamido-4-imidazolecarboxamide. IMP + H2O <=> 1-(5'-Phosphoribosyl)-5-formamido-4-imidazolecarboxamide (R01127, EC 3.5.4.10). Catalysed by phosphoribosylaminoimidazolecarboxamide formyltransferase / IMP cyclohydrolase: purH (AZE99_03620).
IMP <=> Xanthosine 5'-phosphate. IMP + NAD+ + H2O <=> Xanthosine 5'-phosphate + NADH + H+ (R01130, EC 1.1.1.205). Catalysed by IMP dehydrogenase: AZE99_05535.
Xanthosine 5'-phosphate <=> Xanthosine. Xanthosine 5'-phosphate + H2O <=> Xanthosine + Orthophosphate (R02719, EC 3.1.3.5). Catalysed by 5'/3'-nucleotidase: AZE99_13345.
L-Asparagine <=> L-Aspartate. L-Asparagine + H2O <=> L-Aspartate + Ammonia (R00485, EC 3.5.1.1). Catalysed by L-asparaginase: AZE99_14760; L-asparaginase / beta-aspartyl-peptidase: AZE99_02880.
Sulfate <=> Adenylyl sulfate. ATP + Sulfate <=> Diphosphate + Adenylyl sulfate (R00529, EC 2.7.7.4). Catalysed by bifunctional enzyme CysN/CysC: AZE99_00980; sulfate adenylyltransferase subunit 2: AZE99_00985.
L-Asparagine <=> L-Aspartate. ATP + L-Aspartate + L-Glutamine + H2O <=> AMP + Diphosphate + L-Asparagine + L-Glutamate (R00578, EC 6.3.5.4). Catalysed by asparagine synthase (glutamine-hydrolysing): AZE99_06860.
N-Acetylornithine <=> L-Ornithine. N-Acetylornithine + H2O <=> Acetate + L-Ornithine (R00669, EC 3.5.1.16). Catalysed by acetylornithine deacetylase: AZE99_14745.
Ethanol <=> Acetaldehyde. Ethanol + NAD+ <=> Acetaldehyde + NADH + H+ (R00754, EC 1.1.1.1). Catalysed by S-(hydroxymethyl)glutathione dehydrogenase / alcohol dehydrogenase: AZE99_04395, AZE99_04780; alcohol dehydrogenase, propanol-preferring: AZE99_07990.
L-Leucine <=> 4-Methyl-2-oxopentanoate. L-Leucine + H2O + NAD+ <=> 4-Methyl-2-oxopentanoate + Ammonia + NADH + H+ (R01088, EC 1.4.1.9). Catalysed by leucine dehydrogenase: AZE99_05365.
L-Leucine <=> 4-Methyl-2-oxopentanoate. L-Leucine + 2-Oxoglutarate <=> 4-Methyl-2-oxopentanoate + L-Glutamate (R01090, EC 2.6.1.42). Catalysed by branched-chain amino acid aminotransferase: AZE99_07800, AZE99_13450.
Butanoyl-CoA <=> Crotonoyl-CoA. Butanoyl-CoA + FAD <=> FADH2 + Crotonoyl-CoA (R01175, EC 1.3.8.7). Catalysed by acyl-CoA dehydrogenase: AZE99_00585, AZE99_02205, AZE99_03705, AZE99_04400, AZE99_04415, AZE99_04465, AZE99_07175, AZE99_14600.
Apo-[acyl-carrier protein] <=> Acyl-carrier protein. CoA + Apo-[acyl-carrier protein] <=> Adenosine 3',5'-bisphosphate + Acyl-carrier protein (R01625, EC 2.7.8.7). Catalysed by holo-[acyl-carrier protein] synthase: AZE99_13235.
(S)-3-Hydroxybutanoyl-CoA <=> Acetoacetyl-CoA. (S)-3-Hydroxybutanoyl-CoA + NAD+ <=> Acetoacetyl-CoA + NADH + H+ (R01975, EC 1.1.1.35). Catalysed by 3-hydroxyacyl-CoA dehydrogenase / enoyl-CoA hydratase / 3-hydroxybutyryl-CoA epimerase: AZE99_15795.
N-Acetylornithine <=> N-Acetyl-L-glutamate 5-semialdehyde. N-Acetylornithine + 2-Oxoglutarate <=> N-Acetyl-L-glutamate 5-semialdehyde + L-Glutamate (R02283, EC 2.6.1.11). Catalysed by acetylornithine/N-succinyldiaminopimelate aminotransferase: AZE99_08300.
Prunasin <=> Mandelonitrile. Prunasin + H2O <=> Mandelonitrile + D-Glucose (R02558, EC 3.2.1.21). Catalysed by beta-glucosidase: AZE99_01010.
Long-chain alcohol <=> Wax ester. Long-chain acyl-CoA + Long-chain alcohol <=> CoA + Wax ester (R13459, EC 2.3.1.75). Catalysed by wax synthase / diacylglycerol O-acyltransferase: AZE99_14680.
(R,R)-Butane-2,3-diol <=> (R)-Acetoin. (R,R)-Butane-2,3-diol + NAD+ <=> (R)-Acetoin + NADH + H+ (R02946, EC 1.1.1.4). Catalysed by (R,R)-butanediol dehydrogenase / meso-butanediol dehydrogenase / diacetyl reductase: AZE99_00830.
Prunasin <=> Amygdalin. Prunasin + D-Glucose <=> Amygdalin + H2O (R02985, EC 3.2.1.21). Catalysed by beta-glucosidase: AZE99_01010.
(S)-3-Hydroxybutanoyl-CoA <=> Crotonoyl-CoA. (S)-3-Hydroxybutanoyl-CoA <=> Crotonoyl-CoA + H2O (R03026, EC 4.2.1.17). Catalysed by enoyl-CoA hydratase: AZE99_10510; 3-hydroxyacyl-CoA dehydrogenase / enoyl-CoA hydratase / 3-hydroxybutyryl-CoA epimerase: AZE99_15795.
(S)-2-Methylbutanoyl-CoA <=> 2-Methylbut-2-enoyl-CoA. (S)-2-Methylbutanoyl-CoA + Acceptor <=> 2-Methylbut-2-enoyl-CoA + Reduced acceptor (R03172, EC 1.3.8.7). Catalysed by acyl-CoA dehydrogenase: AZE99_00585, AZE99_02205, AZE99_03705, AZE99_04400, AZE99_04415, AZE99_04465, AZE99_07175, AZE99_14600.
Links (S)-2-Methylbutanoyl-CoA and CoA. (S)-2-Methylbutanoyl-CoA + Enzyme N6-(dihydrolipoyl)lysine <=> CoA + [Dihydrolipoyllysine-residue (2-methylpropanoyl)transferase] S-(2-methylbutanoyl)dihydrolipoyllysine (R03174, EC 2.3.1.168). Catalysed by 2-oxoisovalerate dehydrogenase E2 component (dihydrolipoyl transacylase): AZE99_06000.
(S,S)-Butane-2,3-diol <=> (S)-Acetoin. (S,S)-Butane-2,3-diol + NAD+ <=> (S)-Acetoin + NADH + H+ (R03707, EC 1.1.1.76). Catalysed by meso-butanediol dehydrogenase / (S,S)-butanediol dehydrogenase / diacetyl reductase: AZE99_00650, AZE99_02235.
5-Phosphoribosylamine <=> 5'-Phosphoribosylglycinamide. ATP + 5-Phosphoribosylamine + Glycine <=> ADP + Orthophosphate + 5'-Phosphoribosylglycinamide (R04144, EC 6.3.4.13). Catalysed by phosphoribosylamine---glycine ligase: AZE99_11320.
5'-Phosphoribosylglycinamide <=> 5'-Phosphoribosyl-N-formylglycinamide. 10-Formyltetrahydrofolate + 5'-Phosphoribosylglycinamide <=> Tetrahydrofolate + 5'-Phosphoribosyl-N-formylglycinamide (R04325, EC 2.1.2.2). Catalysed by phosphoribosylglycinamide formyltransferase 1: AZE99_05080.
5'-Phosphoribosyl-N-formylglycinamide <=> 2-(Formamido)-N1-(5'-phosphoribosyl)acetamidine. ATP + 5'-Phosphoribosyl-N-formylglycinamide + L-Glutamine + H2O <=> ADP + Orthophosphate + 2-(Formamido)-N1-(5'-phosphoribosyl)acetamidine + L-Glutamate (R04463, EC 6.3.5.3). Catalysed by phosphoribosylformylglycinamidine synthase subunit PurS: AZE99_13740; phosphoribosylformylglycinamidine synthase subunit PurQ / glutaminase: AZE99_13745; phosphoribosylformylglycinamidine synthase subunit PurL: AZE99_02405.
2-(Formamido)-N1-(5'-phosphoribosyl)acetamidine <=> Aminoimidazole ribotide. ATP + 2-(Formamido)-N1-(5'-phosphoribosyl)acetamidine <=> ADP + Orthophosphate + Aminoimidazole ribotide (R04208, EC 6.3.3.1). Catalysed by phosphoribosylformylglycinamidine cyclo-ligase: AZE99_05085.
Aminoimidazole ribotide <=> 5-Carboxyamino-1-(5-phospho-D-ribosyl)imidazole. ATP + Aminoimidazole ribotide + HCO3- <=> ADP + Orthophosphate + 5-Carboxyamino-1-(5-phospho-D-ribosyl)imidazole (R07404, EC 6.3.4.18). Catalysed by 5-(carboxyamino)imidazole ribonucleotide synthase: AZE99_03660.
5-Carboxyamino-1-(5-phospho-D-ribosyl)imidazole <=> 1-(5-Phospho-D-ribosyl)-5-amino-4-imidazolecarboxylate (R07405, EC 5.4.99.18). Catalysed by 5-(carboxyamino)imidazole ribonucleotide mutase: purE (AZE99_03665).
1-(5-Phospho-D-ribosyl)-5-amino-4-imidazolecarboxylate <=> 1-(5'-Phosphoribosyl)-5-amino-4-(N-succinocarboxamide)-imidazole. ATP + 1-(5-Phospho-D-ribosyl)-5-amino-4-imidazolecarboxylate + L-Aspartate <=> ADP + Orthophosphate + 1-(5'-Phosphoribosyl)-5-amino-4-(N-succinocarboxamide)-imidazole (R04591, EC 6.3.2.6). Catalysed by phosphoribosylaminoimidazole-succinocarboxamide synthase: AZE99_13735.
1-(5'-Phosphoribosyl)-5-amino-4-(N-succinocarboxamide)-imidazole <=> 1-(5'-Phosphoribosyl)-5-amino-4-imidazolecarboxamide. 1-(5'-Phosphoribosyl)-5-amino-4-(N-succinocarboxamide)-imidazole <=> Fumarate + 1-(5'-Phosphoribosyl)-5-amino-4-imidazolecarboxamide (R04559, EC 4.3.2.2). Catalysed by adenylosuccinate lyase: AZE99_05750.
1-(5'-Phosphoribosyl)-5-amino-4-imidazolecarboxamide <=> 1-(5'-Phosphoribosyl)-5-formamido-4-imidazolecarboxamide. 10-Formyltetrahydrofolate + 1-(5'-Phosphoribosyl)-5-amino-4-imidazolecarboxamide <=> Tetrahydrofolate + 1-(5'-Phosphoribosyl)-5-formamido-4-imidazolecarboxamide (R04560, EC 2.1.2.3). Catalysed by phosphoribosylaminoimidazolecarboxamide formyltransferase / IMP cyclohydrolase: purH.
(2S,3S)-3-Hydroxy-2-methylbutanoyl-CoA <=> 2-Methylacetoacetyl-CoA. (2S,3S)-3-Hydroxy-2-methylbutanoyl-CoA + NAD+ <=> 2-Methylacetoacetyl-CoA + NADH + H+ (R04203, EC 1.1.1.35). Catalysed by 3-hydroxyacyl-CoA dehydrogenase / enoyl-CoA hydratase / 3-hydroxybutyryl-CoA epimerase: AZE99_15795.
(2S,3S)-3-Hydroxy-2-methylbutanoyl-CoA <=> 2-Methylbut-2-enoyl-CoA. (2S,3S)-3-Hydroxy-2-methylbutanoyl-CoA <=> 2-Methylbut-2-enoyl-CoA + H2O (R04204, EC 4.2.1.17). Catalysed by enoyl-CoA hydratase: AZE99_10510; 3-hydroxyacyl-CoA dehydrogenase / enoyl-CoA hydratase / 3-hydroxybutyryl-CoA epimerase: AZE99_15795.
2-Octaprenyl-6-methoxy-1,4-benzoquinone <=> 2-Octaprenyl-3-methyl-6-methoxy-1,4-benzoquinone. 2-Octaprenyl-6-methoxy-1,4-benzoquinone + S-Adenosyl-L-methionine <=> 2-Octaprenyl-3-methyl-6-methoxy-1,4-benzoquinone + S-Adenosyl-L-homocysteine (R04990). Catalysed by demethylmenaquinone methyltransferase / 2-methoxy-6-polyprenyl-1,4-benzoquinol methylase: ubiE.
2-Octaprenyl-3-methyl-5-hydroxy-6-methoxy-1,4-benzoquinone <=> Ubiquinone-8. 2-Octaprenyl-3-methyl-5-hydroxy-6-methoxy-1,4-benzoquinone + S-Adenosyl-L-methionine <=> Ubiquinone-8 + S-Adenosyl-L-homocysteine (R05614, EC 2.1.1.64). Catalysed by 2-polyprenyl-6-hydroxyphenyl methylase / 3-demethylubiquinone-9 3-methyltransferase: AZE99_14910.
meso-2,3-Butanediol <=> (S)-Acetoin. meso-2,3-Butanediol + NAD+ <=> (S)-Acetoin + NADH + H+ (R10504, EC 1.1.1.-). Catalysed by (R,R)-butanediol dehydrogenase / meso-butanediol dehydrogenase / diacetyl reductase: AZE99_00830.
meso-2,3-Butanediol <=> (R)-Acetoin. meso-2,3-Butanediol + NAD+ <=> (R)-Acetoin + NADH + H+ (R10505, EC 1.1.1.-). Catalysed by meso-butanediol dehydrogenase / (S,S)-butanediol dehydrogenase / diacetyl reductase: AZE99_00650, AZE99_02235.
UDP-glucose <=> D-Glucose 1-phosphate. UTP + D-Glucose 1-phosphate <=> Diphosphate + UDP-glucose (R00289, EC 2.7.7.9). Catalysed by UTP--glucose-1-phosphate uridylyltransferase: AZE99_01765.
(S)-3-Methyl-2-oxopentanoic acid + Enzyme N6-(lipoyl)lysine <=> [Dihydrolipoyllysine-residue (2-methylpropanoyl)transferase] S-(2-methylbutanoyl)dihydrolipoyllysine + CO2 (R04225, EC 1.2.4.4). Catalysed by 2-oxoisovalerate dehydrogenase E1 component subunit alpha: AZE99_05990; 2-oxoisovalerate dehydrogenase E1 component subunit beta: AZE99_05995.
Prephytoene diphosphate <=> all-trans-Phytoene + Diphosphate (R07270, EC 2.5.1.32). Catalysed by 15-cis-phytoene synthase: AZE99_06610, AZE99_09605.
Enzyme N6-(dihydrolipoyl)lysine + NAD+ <=> Enzyme N6-(lipoyl)lysine + NADH + H+ (R07618, EC 1.8.1.4). Catalysed by dihydrolipoyl dehydrogenase: AZE99_01220, AZE99_07015, AZE99_07795.

[Other genes on the map]
AZE99_07120: pyruvate, phosphate dikinase [K01006; EC 2.7.9.1]
AZE99_14005: phosphate acyltransferase [K03621; EC 2.3.1.274]
AZE99_05485: N-carbamoylputrescine amidase [K12251; EC 3.5.1.53]

[Modules complete in this genome]
Valine/isoleucine biosynthesis, pyruvate => valine / 2-oxobutanoate => isoleucine (M00019)
Cysteine biosynthesis, serine => cysteine (M00021)
Shikimate pathway, phosphoenolpyruvate + erythrose-4P => chorismate (M00022)
Tryptophan biosynthesis, chorismate => tryptophan (M00023)
Histidine biosynthesis, PRPP => histidine (M00026)
Glyoxylate cycle (M00012)
Threonine biosynthesis, aspartate => homoserine => threonine (M00018)
Lycopene biosynthesis, geranylgeranyl-PP => lycopene (M00097)
Leucine biosynthesis, 2-oxoisovalerate => 2-oxoisocaproate (M00432)
Zeaxanthin biosynthesis, lycopene => beta-carotene => zeaxanthin (M01045)
